AGORA2 Escherichia coli B088: Biotin metabolism
Organism: Escherichia coli B088
19 reactions and 12 genes.

reaction | equation | compartment | EC | gene rule | PMID
8-amino-7-oxononanoate synthase | L-alanine + H+ + Pimeloyl-CoA ⇌ 8-Amino-7-oxononanoate + CO2 + CoA | cytosol | 2.3.1.47 | - | -
adenosylmethionine-8-amino-7-oxononanoate transaminase | 8-Amino-7-oxononanoate + S-Adenosyl-L-methionine ⇌ S-Adenosyl-4-methylthio-2-oxobutanoate + 7,8-Diaminononanoate | cytosol | 2.6.1.62 | 550672.3.1011.peg | -
dethiobiotin synthase | ATP + CO2 + 7,8-Diaminononanoate → ADP + Dethiobiotin + 3 H+ + phosphate | cytosol | 6.3.3.3 | 550672.3.1015.peg or 550672.3.2433.peg | -
Biotin synthase | S-Adenosyl-L-methionine + Dethiobiotin + Sulfur → Biotin + 5-Deoxyadenosine + H+ + L-methionine | cytosol | 2.8.1.6 | 550672.3.1012.peg | -
Biotin-amide amidohydrolase | Biotin amide + H2O ⇌ Biotin + Ammonium | cytosol | - | WP_001298964.1 or ECCG_RS02945 | -
Biotin sulfoxide reductase | d-biotin d-sulfoxide + H+ + NADH → Biotin + H2O + NAD+ | cytosol | 1.-.-.- | ECCG_RS04945 | -
Biotin sulfoxide reductase | d-biotin d-sulfoxide + H+ + NADPH → Biotin + H2O + NADP+ | cytosol | 1.-.-.- | ECCG_RS04945 | -
biotin-carboxyl-carrier-protein:carbon-dioxide ligase (ADP-forming) | Holocarboxylase (biotin covalent bound to Lys residue of apoC) + ATP + Bicarbonate → ADP + Carboxybiotin-carboxyl-carrier protein + H+ + phosphate | cytosol | - | (ECCG_RS06335 and ECCG_RS02895 and unknown gene and ECCG_RS06340) or WP_000815522.1 | -
Biotinidase (Biotin) | Biocytin + H2O → Biotin + L-lysine | cytosol | 3.5.1.12 | WP_001298964.1 or ECCG_RS02945 | -
Malonyl-CoA methyltransferase BioC | S-Adenosyl-L-methionine + Malonyl-CoA → S-Adenosyl-L-homocysteine + Malonyl-CoA methyl ester | cytosol | 2.1.1.197 | - | -
Malonyl-CoA condensation catalyzed by FabH | H+ + Malonyl-[acyl-carrier protein] + Malonyl-CoA methyl ester → 3-ketoglutaryl-ACP methyl ester + CO2 + CoA | cytosol | - | - | -
3-ketoacyl-ACP-reductase (FabG) | 3-ketoglutaryl-ACP methyl ester + H+ + NADPH → 3-hydroxyglutaryl-ACP methyl ester + NADP+ | cytosol | - | - | -
3-hydroxyacyl-ACP-dehydratase (FabZ) | 3-hydroxyglutaryl-ACP methyl ester → Enoylglutaryl-ACP methyl ester + H2O | cytosol | - | - | -
Enoyl-ACP-reductase (FabI) | Enoylglutaryl-ACP methyl ester + H+ + NADPH → Glutaryl-ACP methyl ester + NADP+ | cytosol | - | - | -
Glutaryl-ACP condensation catalyzed by FabB or FabF | Glutaryl-ACP methyl ester + H+ + Malonyl-[acyl-carrier protein] → 3-ketopimeloyl-ACP methyl ester + acyl carrier protein + CO2 | cytosol | - | - | -
3-ketoacyl-ACP-reductase (FabG) | 3-ketopimeloyl-ACP methyl ester + H+ + NADPH → 3-hydroxypimeloyl-ACP methyl ester + NADP+ | cytosol | - | - | -
3-hydroxyacyl-ACP-dehydratase (FabZ) | 3-hydroxypimeloyl-ACP methyl ester → Enoylpimeloyl-ACP methyl ester + H2O | cytosol | - | - | -
Enoyl-ACP-reductase (FabI) | Enoylpimeloyl-ACP methyl ester + H+ + NADPH → NADP+ + Pimeloyl-ACP methyl ester | cytosol | - | - | -
Cleavage of ester from pimeloyl-ACP methyl ester (BioH) | H2O + Pimeloyl-ACP methyl ester → H+ + methanol + Pimeloyl-ACP | cytosol | 3.1.1.85 | 550672.3.3456_4.peg | -